Degradation of aromatic compounds - Azoarcus sp. KH32C
KEGG pathway aza01220
Organism: Azoarcus sp. KH32C (Prokaryotes > Bacteria > Betaproteobacteria > Azoarcus)
Projected from a reference pathway through KEGG orthologs, so not all of it need apply to this organism.
Class: Pathway map

[Benzoyl-CoA degradation, benzoyl-CoA => 3-hydroxypimeloyl-CoA (module M00541, complete in this genome)]
1. Benzoyl-CoA => Cyclohexa-1,5-diene-1-carbonyl-CoA. Benzoyl-CoA + Reduced ferredoxin + 2 ATP + 2 H2O <=> Cyclohexa-1,5-diene-1-carbonyl-CoA + Oxidized ferredoxin + 2 Orthophosphate + 2 ADP (R02451, EC 1.3.7.8). Catalysed by benzoyl-CoA reductase subunit C: bcrC (AZKH_2137), AZKH_p0331; benzoyl-CoA reductase subunit B: bcrB_bzdO (AZKH_2138), AZKH_p0330; benzoyl-CoA reductase subunit A: bcrA_bzdQ (AZKH_2140); benzoyl-CoA reductase subunit D: bcrD (AZKH_2139).
2. Cyclohexa-1,5-diene-1-carbonyl-CoA => 6-Hydroxycyclohex-1-ene-1-carbonyl-CoA. Cyclohexa-1,5-diene-1-carbonyl-CoA + H2O <=> 6-Hydroxycyclohex-1-ene-1-carbonyl-CoA (R05597, EC 4.2.1.100). Catalysed by cyclohexa-1,5-dienecarbonyl-CoA hydratase: dch (AZKH_2147).
3. 6-Hydroxycyclohex-1-ene-1-carbonyl-CoA => 6-Oxocyclohex-1-ene-1-carbonyl-CoA. 6-Hydroxycyclohex-1-ene-1-carbonyl-CoA + NAD+ <=> 6-Oxocyclohex-1-ene-1-carbonyl-CoA + NADH + H+ (R05581, EC 1.1.1.368). Catalysed by 6-hydroxycyclohex-1-ene-1-carbonyl-CoA dehydrogenase: had_bzdX (AZKH_2148).
4. 6-Oxocyclohex-1-ene-1-carbonyl-CoA => 3-Hydroxypimeloyl-CoA. 6-Oxocyclohex-1-ene-1-carbonyl-CoA + 2 H2O <=> 3-Hydroxypimeloyl-CoA (R05594, EC 3.7.1.21). Catalysed by 6-oxocyclohex-1-ene-carbonyl-CoA hydrolase: oah_bzdY (AZKH_2149).

[Benzoate degradation, cyclohexanecarboxylic acid =>pimeloyl-CoA (module M00540, complete in this genome)]
1. Cyclohexane-1-carboxylate => Cyclohexane-1-carbonyl-CoA. Cyclohexane-1-carboxylate + CoA + ATP <=> Cyclohexane-1-carbonyl-CoA + AMP + Diphosphate (R05620, EC 6.2.1.-). Catalysed by cyclohexanecarboxylate-CoA ligase: aliA (AZKH_3421).
2. Cyclohexane-1-carbonyl-CoA => Cyclohex-1-ene-1-carbonyl-CoA. Cyclohexane-1-carbonyl-CoA + Acceptor <=> Cyclohex-1-ene-1-carbonyl-CoA + Reduced acceptor (R05619, EC 1.3.-.-). Catalysed by cyclohexanecarboxyl-CoA dehydrogenase: badJ (AZKH_3420).
3. Cyclohex-1-ene-1-carbonyl-CoA => 2-Hydroxycyclohexane-1-carbonyl-CoA. Cyclohex-1-ene-1-carbonyl-CoA + H2O <=> 2-Hydroxycyclohexane-1-carbonyl-CoA (R05600, EC 4.2.1.-). Catalysed by cyclohex-1-ene-1-carboxyl-CoA hydratase: badK (AZKH_3422).
4. 2-Hydroxycyclohexane-1-carbonyl-CoA => 2-Oxocyclohexane-1-carbonyl-CoA. 2-Hydroxycyclohexane-1-carbonyl-CoA + NAD+ <=> 2-Oxocyclohexane-1-carbonyl-CoA + NADH + H+ (R05582, EC 1.1.1.-). Catalysed by 2-hydroxycyclohexanecarboxyl-CoA dehydrogenase: AZKH_2296, baaH (AZKH_3418), AZKH_p0325, AZKH_p0355, AZKH_p0490.
5. 2-Oxocyclohexane-1-carbonyl-CoA => Pimeloyl-CoA. 2-Oxocyclohexane-1-carbonyl-CoA + H2O <=> Pimeloyl-CoA (R05592, EC 3.1.2.-). Catalysed by 2-ketocyclohexanecarboxyl-CoA hydrolase: badI (AZKH_3417), menB (AZKH_p0354), menB (AZKH_p0488).

[Further reactions]
- trans-Cinnamate => cis-3-(3-Carboxyethenyl)-3,5-cyclohexadiene-1,2-diol. trans-Cinnamate + Oxygen + NADH + H+ <=> cis-3-(3-Carboxyethenyl)-3,5-cyclohexadiene-1,2-diol + NAD+ (R06783, EC 1.14.12.19). Catalysed by 3-phenylpropionate/trans-cinnamate dioxygenase ferredoxin component: fdx (AZKH_2784).
- trans-3-Hydroxycinnamate => trans-2,3-Dihydroxycinnamate. trans-3-Hydroxycinnamate + Oxygen + NADH + H+ <=> trans-2,3-Dihydroxycinnamate + H2O + NAD+ (R06787, EC 1.14.13.127). Catalysed by 3-(3-hydroxy-phenyl)propionate hydroxylase: AZKH_2696, AZKH_4363.
- Naphthalene => cis-1,2-Dihydronaphthalene-1,2-diol. Naphthalene + Oxygen + NADH + H+ <=> cis-1,2-Dihydronaphthalene-1,2-diol + NAD+ (R02968, EC 1.14.12.12). Catalysed by naphthalene 1,2-dioxygenase ferredoxin component: AZKH_1938.
- 3,4-Dihydroxybenzoate => 3-Carboxy-cis,cis-muconate. 3,4-Dihydroxybenzoate + Oxygen <=> 3-Carboxy-cis,cis-muconate (R01631, EC 1.13.11.3). Catalysed by protocatechuate 3,4-dioxygenase, beta subunit: AZKH_0775.
- 3-Carboxy-cis,cis-muconate => 2-Carboxy-2,5-dihydro-5-oxofuran-2-acetate. 2-Carboxy-2,5-dihydro-5-oxofuran-2-acetate <=> 3-Carboxy-cis,cis-muconate (R03307, EC 5.5.1.2). Catalysed by 3-carboxy-cis,cis-muconate cycloisomerase: AZKH_1924.
- 2-Carboxy-2,5-dihydro-5-oxofuran-2-acetate => 2-Oxo-2,3-dihydrofuran-5-acetate. 2-Carboxy-2,5-dihydro-5-oxofuran-2-acetate <=> 2-Oxo-2,3-dihydrofuran-5-acetate + CO2 (R03470, EC 4.1.1.44). Catalysed by 4-carboxymuconolactone decarboxylase: AZKH_0154, AZKH_2339.
- 4-Hydroxybenzoyl-CoA => Benzoyl-CoA. 4-Hydroxybenzoyl-CoA + Reduced ferredoxin <=> Benzoyl-CoA + Oxidized ferredoxin + H2O (R05316, EC 1.1.7.1). Catalysed by 4-hydroxybenzoyl-CoA reductase subunit gamma: hcrC (AZKH_0491); 4-hydroxybenzoyl-CoA reductase subunit alpha: hcrA (AZKH_0490); 4-hydroxybenzoyl-CoA reductase subunit beta: hcrB (AZKH_0489).
- Phenol => 4-Hydroxybenzoate. 4-Hydroxybenzoate <=> Phenol + CO2 (R01238, EC 4.1.1.61). Catalysed by flavin prenyltransferase: ubiX (AZKH_4469), ubiX (AZKH_p0137).
- 3-(3-Hydroxyphenyl)propanoic acid => 3-(2,3-Dihydroxyphenyl)propanoate. 3-(3-Hydroxyphenyl)propanoic acid + Oxygen + NADH + H+ <=> 3-(2,3-Dihydroxyphenyl)propanoate + H2O + NAD+ (R06786, EC 1.14.13.127). Catalysed by 3-(3-hydroxy-phenyl)propionate hydroxylase: AZKH_2696, AZKH_4363.
- Phenylpropanoate => cis-3-(Carboxy-ethyl)-3,5-cyclo-hexadiene-1,2-diol. Phenylpropanoate + Oxygen + NADH + H+ <=> cis-3-(Carboxy-ethyl)-3,5-cyclo-hexadiene-1,2-diol + NAD+ (R06782, EC 1.14.12.19). Catalysed by 3-phenylpropionate/trans-cinnamate dioxygenase ferredoxin component: fdx.
- 1-Methylnaphthalene => cis-1,2-Dihydroxy-1,2-dihydro-8-methylnaphthalene. 1-Methylnaphthalene + Oxygen + NADH + H+ <=> cis-1,2-Dihydroxy-1,2-dihydro-8-methylnaphthalene + NAD+ (R06909, EC 1.14.12.12). Catalysed by naphthalene 1,2-dioxygenase ferredoxin component: AZKH_1938.
- 1-Hydroxymethylnaphthalene => 1-Naphthaldehyde. 1-Hydroxymethylnaphthalene + NAD+ <=> 1-Naphthaldehyde + NADH + H+ (R06917, EC 1.1.1.1). Catalysed by alcohol dehydrogenase, propanol-preferring: adhA (AZKH_3406).
- (2-Naphthyl)methanol => 2-Naphthaldehyde. (2-Naphthyl)methanol + NAD+ <=> 2-Naphthaldehyde + NADH + H+ (R06927, EC 1.1.1.1). Catalysed by alcohol dehydrogenase, propanol-preferring: adhA.
- Nitrobenzene => Catechol. Nitrobenzene + Oxygen + NADH + H+ <=> Catechol + Nitrite + NAD+ (R07706, EC 1.14.12.23). Catalysed by naphthalene 1,2-dioxygenase ferredoxin component: AZKH_1938.
- 2,4-Dinitrotoluene => 4-Methyl-5-nitrocatechol. 2,4-Dinitrotoluene + NADH + Oxygen + H+ <=> 4-Methyl-5-nitrocatechol + NAD+ + Nitrite (R09233, EC 1.14.12.24). Catalysed by naphthalene 1,2-dioxygenase ferredoxin component: AZKH_1938.

[Modules complete in this genome]
- Benzoate degradation, cyclohexanecarboxylic acid =>pimeloyl-CoA (M00540)
- Benzoyl-CoA degradation, benzoyl-CoA => 3-hydroxypimeloyl-CoA (M00541)
